One subsystem of KBase model GCF_000022965.1, a genome-scale metabolic model of Bifidobacterium animalis subsp. lactis DSM 10140: 12 reactions and 8 genes.
The model file names no subsystems; reactions are grouped by the subsystem or pathway that their identifiers have in BiGG, VMH, KEGG or MetaCyc, so a group may be only a fragment of its pathway.

- 2-Oxoglutarate + N-Acetylornithine <-> L-Glutamate + 2-Acetamido-5-oxopentanoate in the cytosol. N2-Acetyl-L-ornithine:2-oxoglutarate aminotransferase (EC 2.6.1.11), encoded by BALAT_RS03565. KEGG R02283.
- ATP + L-Glutamate <-> ADP + L-Glutamyl 5-phosphate in the cytosol. ATP:L-glutamate 5-phosphotransferase (EC 2.7.2.11), encoded by proB. KEGG R00239.
- NADPH + H+ + L-Glutamyl 5-phosphate -> NADP + Phosphate + L-Glutamate5-semialdehyde in the cytosol. L-glutamate-5-semialdehyde:NADP+ 5-oxidoreductase (phosphorylating) (EC 1.2.1.41), encoded by BALAT_RS03650. KEGG R03313.
- L-Glutamate5-semialdehyde -> H2O + H+ + 1-Pyrroline-5-carboxylate in the cytosol. L-glutamate 5-semialdehyde dehydratase (spontaneous), no gene assigned. KEGG R03314.
- NADP + L-Proline <-> NADPH + 2 H+ + 1-Pyrroline-5-carboxylate in the cytosol. L-Proline:NADP+ 5-oxidoreductase (EC 1.5.1.2), encoded by proC. KEGG R01251.
- NAD + L-Proline <-> NADH + 2 H+ + 1-Pyrroline-5-carboxylate in the cytosol. L-Proline:NAD+ 5-oxidoreductase (EC 1.5.1.2), encoded by proC. KEGG R01248.
- Acetyl-CoA + L-Glutamate -> CoA + H+ + N-Acetyl-L-glutamate in the cytosol. Acetyl-CoA:L-glutamate N-acetyltransferase (EC 2.3.1.1), encoded by argJ. KEGG R00259.
- L-Glutamate + N-Acetylornithine <-> Ornithine + N-Acetyl-L-glutamate in the cytosol. N2-Acetyl-L-ornithine:L-glutamate N-acetyltransferase (EC 2.3.1.35), encoded by argJ. KEGG R02282.
- Ornithine + Carbamoylphosphate -> Phosphate + H+ + Citrulline in the cytosol. Carbamoyl-phosphate:L-ornithine carbamoyltransferase (EC 2.1.3.3), encoded by argF. KEGG R01398.
- Ornithine + H+ -> CO2 + Putrescine in the cytosol. L-ornithine carboxy-lyase (putrescine-forming) (EC 4.1.1.17), no gene assigned. KEGG R00670.
- ATP + N-Acetyl-L-glutamate <-> ADP + n-acetylglutamyl-phosphate in the cytosol. ATP:N-acetyl-L-glutamate 5-phosphotransferase (EC 2.7.2.8), encoded by argB. KEGG R02649.
- NADPH + H+ + n-acetylglutamyl-phosphate -> NADP + Phosphate + 2-Acetamido-5-oxopentanoate in the cytosol. N-acetyl-L-glutamate-5-semialdehyde:NADP+ 5-oxidoreductase (phosphrylating) (EC 1.2.1.38), encoded by argC. KEGG R03443.

Subsystem: Arginine and proline metabolism